Methylglyoxal Metabolism in an organism or community that the file does not name
Subsystem of 1208_or_mb1_mdr_rdr_dp_mb2_lib_bz_fix (JorgeAEP/JorgeEspejel_MasterThesis), a genome-scale metabolic model of an organism or community that the file does not name. It holds 5 reactions and 10 genes.
The model file names no subsystems; reactions are grouped by the subsystem or pathway that their identifiers have in BiGG, VMH, KEGG or MetaCyc, so a group may be only a fragment of its pathway.

- H2O + (R)-S-Lactoylglutathione → Reduced glutathione + H+ + D-Lactate in the cytosol. Hydroxyacylglutathione hydrolase (EC 3.1.2.6), encoded by GJPKOK_01012 or GJPKOK_03153.
- H+ + D-Lactaldehyde + NADH ⇌ (R)-Propane-1,2-diol + NAD+ in the cytosol. Lacaldehyde reductase (R-propane-1,2-diol forming) (EC 1.1.1.77), no gene assigned.
- Dihydroxyacetone phosphate → Methylglyoxal + Phosphate in the cytosol. Methylglyoxal synthase (EC 4.2.3.3), encoded by GJPKOK_03926 (can also be spontaneous).
- H+ + Methylglyoxal + NADPH → Acetol cytosol + NADP+ in the cytosol. Aldose reductase (methylglyoxal) (EC 1.1.1.-), encoded by GJPKOK_00023 or GJPKOK_01348 or GJPKOK_02120 or GJPKOK_03445 or GJPKOK_03800 or GJPKOK_03801.
- H2O + Methylglyoxal → H+ + D-Lactate in the cytosol. Glyoxalase III (EC 4.2.1.130), encoded by GJPKOK_00364.

Genes: GJPKOK_00023, GJPKOK_01348, GJPKOK_02120, GJPKOK_03445, GJPKOK_03800, GJPKOK_03801, GJPKOK_01012, GJPKOK_03153, GJPKOK_00364, GJPKOK_03926